Vitamin A metabolism in Listeria monocytogenes ATCC 19117
Subsystem of Listeria monocytogenes ATCC 19117 (complicatedZ/CGP), a genome-scale metabolic model of Listeria monocytogenes ATCC 19117. It holds 4 reactions and 11 genes.

1. Retinol Dehydrogenase (All-Trans) (RDH1), EC 1.1.1.1, 1.1.1.105
   NAD+ + All-trans-Retinol <=> H+ + NADH + All-trans-Retinal  (cytosol)
   Genes: ATE45_RS08355 or WP_003727278.1 or WP_003725785.1 or ATE45_RS10685 or WP_003729754.1 or WP_003721578.1

2. Retinol Isomerase (11-Cis) (RETI1), EC 5.2.1.7
   All-trans-Retinol <=> 11-cis-retinol  (cytosol)
   Genes: WP_003728149.1 or WP_003726581.1

3. Long-Chain-Alcohol O-Fatty-Acyltransferase (HMR_6671), EC 2.3.1.75, 2.3.1.76, 2.3.1.135
   Palmitoyl-CoA (n-C16:0CoA) + 11-cis-retinol <=> 11-Cis-Retinyl-Palmitate + CoA  (cytosol)
   Genes: ATE45_RS13200 or WP_003734503.1 or WP_003722362.1

4. Acyl-CoA:retinol O-acyltransferase (RTNLAT)
   Acyl coenzyme A + All-trans-Retinol <=> Retinyl Ester + CoA + H+  (cytosol)
   Genes: WP_003722362.1 or ATE45_RS13200 or WP_003734503.1

Genes: ATE45_RS13200, WP_003734503.1, WP_003722362.1, ATE45_RS08355, WP_003727278.1, WP_003725785.1, ATE45_RS10685, WP_003729754.1, WP_003721578.1, WP_003728149.1, WP_003726581.1